Arginine and proline metabolism in Salmonella enterica subsp enterica serovar Newport str CVM 21539
Subsystem of AGORA2 Salmonella enterica subsp enterica serovar Newport str CVM 21539, a genome-scale metabolic model of Salmonella enterica subsp enterica serovar Newport str CVM 21539, version 2.01. It holds 46 reactions and 73 genes.

1. 1-Pyrroline-4-hydroxy-2-carboxylate aminohydrolase (decyclizing), EC 3.5.4.22
   1-Pyrroline-4-hydroxy-2-carboxylate + H2O + H+ <=> 2,5-Dioxopentanoate + Ammonium  (cytosol)
   Genes: SEEN539_RS38775
   MetaNetX MNXR93752

2. 5-deoxyadenosine nuclosidase
   5-Deoxyadenosine + H2O => 5-deoxyribose + Adenine  (cytosol)

3. acetylornithine transaminase, EC 2.6.1.11
   N(2)-acetyl-L-ornithine + 2-Oxoglutarate <=> 2-acetamido-5-oxopentanoate + L-glutamate  (cytosol)
   Genes: 789644.3.195_7.peg
   MetaNetX MNXR30610

4. glutamate 5-kinase, EC 2.7.2.11
   ATP + L-glutamate => ADP + L-Glutamate 5-phosphate  (cytosol)
   Genes: 789644.3.3277.peg
   MetaNetX MNXR32778

5. Glutamate-5-semialdehyde dehydrogenase, reversible, EC 1.2.1.41
   L-Glutamate 5-phosphate + H+ + NADPH <=> L-Glutamate 5-semialdehyde + NADP+ + phosphate  (cytosol)
   Genes: 789644.3.3276.peg
   MetaNetX MNXR2454

6. ornithine transacetylase, EC 2.3.1.35
   N(2)-acetyl-L-ornithine + L-glutamate <=> N-acetyl-L-glutamate(2-) + Ornithine  (cytosol)
   Genes: 789644.3.194.peg
   MetaNetX MNXR32051

7. acetylglutamate kinase, EC 2.7.2.8
   N-acetyl-L-glutamate(2-) + ATP => N-acetyl-L-gamma-glutamyl phosphate(3-) + ADP  (cytosol)
   Genes: (WP_001068659.1 or SEEN539_RS24690) or (WP_001068659.1 or SEEN539_RS24690)
   MetaNetX MNXR382

8. L-Arginine:glycine amidinotransferase
   4-Aminobutanoate + L-arginine <=> 4-Guanidinobutanoate + Ornithine  (cytosol)
   Genes: SEEN539_RS24630 or WP_000130175.1 or SEEN539_RS32040 or WP_001072435.1 or SEEN539_RS28985

9. 4-Guanidinobutanoate amidinohydrolase
   4-Guanidinobutanoate + H2O <=> 4-Aminobutanoate + Urea  (cytosol)
   Genes: WP_001180683.1 or SEEN539_RS35255

10. Adenosylmethionine Decarboxylase, EC 4.1.1.50
   S-Adenosyl-L-methionine + H+ => S-Adenosylmethioninamine + CO2  (cytosol)
   Genes: SEEN539_RS31255
   Rhea 15984; KEGG R00178; MetaNetX MNXR95455

11. allophanate hydrolase, EC 3.5.1.54
   Allophanate + H2O + 3 H+ => 2 CO2 + 2 Ammonium  (cytosol)
   Genes: SEEN539_RS37365 and SEEN539_RS37360
   MetaNetX MNXR81667

12. amidase, EC 3.5.1.4
   4-Guanidinobutanamide + H2O => 4-Guanidinobutanoate + Ammonium  (cytosol)
   Genes: SEEN539_RS39300 or SEEN539_RS37770
   MetaNetX MNXR81677

13. amidase, EC 3.5.1.4
   H2O + 2-Phenylacetamide => Ammonium + phenylacetate  (cytosol)
   Genes: SEEN539_RS39300 or SEEN539_RS37770
   MetaNetX MNXR81678

14. amidase, EC 3.5.1.4
   Acetamide + H2O => Acetate + Ammonium  (cytosol)
   Genes: SEEN539_RS37770 or SEEN539_RS39300
   MetaNetX MNXR81680

15. amidase, EC 3.5.1.4
   Acrylamide + H2O => acrylate + Ammonium  (cytosol)
   Genes: SEEN539_RS39300 or SEEN539_RS37770
   MetaNetX MNXR81681

16. Arginine deiminase, EC 3.5.3.6
   L-arginine + H2O => L-citrulline + Ammonium  (cytosol)
   Genes: (WP_000410844.1 or SEEN539_RS32790) or (WP_000410844.1 or SEEN539_RS32790)
   MetaNetX MNXR81722

17. arginine decarboxylase, EC 4.1.1.19
   L-arginine + H+ => agmatinium(2+) + CO2  (cytosol)
   Genes: SEEN539_RS33970 or SEEN539_RS36485 or (WP_000978690.1 or WP_001278580.1)
   MetaNetX MNXR778

18. agmatinase, EC 3.5.3.11
   agmatinium(2+) + H2O => Putrescine + Urea  (cytosol)
   Genes: SEEN539_RS36530 or WP_000105550.1
   MetaNetX MNXR558

19. Spermidine:putrescine 4-aminobutyltransferase
   Putrescine + Spermidine <=> trimethylenediaminium + Homospermidine  (cytosol)
   Genes: WP_000197216.1 or SEEN539_RS25625 or SEEN539_RS24580

20. Putrescine:putrescine 4-aminobutyltransferase (ammonia-forming)
   2 Putrescine <=> Homospermidine + Ammonium  (cytosol)
   Genes: SEEN539_RS25625 or SEEN539_RS24580 or WP_000197216.1

21. Putrescine Transaminase, EC 2.6.1.29
   2-Oxoglutarate + Putrescine => 4-Aminobutanal + L-glutamate  (cytosol)
   Genes: WP_000581214.1 or SEEN539_RS35825
   MetaNetX MNXR32288

22. Arginine racemase
   L-arginine <=> D-arginine  (cytosol)
   Genes: SEEN539_RS45000 or SEEN539_RS29415

23. Arginine succinyltransferase, EC 2.3.1.109
   L-arginine + Succinyl-CoA => CoA + H+ + N2-Succinyl-L-arginine  (cytosol)
   Genes: SEEN539_RS27935 or WP_001263889.1
   MetaNetX MNXR879

24. Succinylarginine dihydrolase, EC 2.6.1.69
   2 H2O + 2 H+ + N2-Succinyl-L-arginine => CO2 + 2 Ammonium + N2-Succinyl-L-ornithine  (cytosol)
   Genes: (WP_000123931.1 or SEEN539_RS27925) or (SEEN539_RS32790 or WP_000410844.1)
   MetaNetX MNXR84149

25. Succinylornithine transaminase, EC 2.6.1.81
   2-Oxoglutarate + N2-Succinyl-L-ornithine => L-glutamate + N2-Succinyl-L-glutamate 5-semialdehyde  (cytosol)
   Genes: SEEN539_RS27940
   MetaNetX MNXR32423

26. Succinylglutamic semialdehyde dehydrogenase, EC 1.2.1.71
   H2O + NAD+ + N2-Succinyl-L-glutamate 5-semialdehyde => 2 H+ + NADH + N2-Succinyl-L-glutamate  (cytosol)
   Genes: SEEN539_RS27930
   MetaNetX MNXR4831

27. Succinylglutamate desuccinylase, EC 3.5.1.96
   H2O + N2-Succinyl-L-glutamate => L-glutamate + Succinate  (cytosol)
   Genes: (SEEN539_RS27920 or WP_000368462.1) or (SEEN539_RS27920 or WP_000368462.1)
   MetaNetX MNXR32394

28. Carbamate kinase, EC 2.7.2.2
   ATP + CO2 + Ammonium <=> ADP + Carbamoyl phosphate + 2 H+  (cytosol)
   Genes: SEEN539_RS32795 or WP_000428751.1 or WP_000855343.1 or SEEN539_RS38205
   MetaNetX MNXR81878

29. N-acetylornithine carbamoyltransferase, EC 2.1.3.9
   N(2)-acetyl-L-ornithine + Carbamoyl phosphate => N-Acetyl-L-citrulline + phosphate  (cytosol)
   Genes: SEEN539_RS28980 or WP_000098653.1 or WP_000087326.1 or WP_000593035.1 or SEEN539_RS36540 or WP_000083414.1 or WP_000784292.1
   MetaNetX MNXR8742

30. Creatinine iminohydrolase
   creatinine + H2O + H+ <=> N-Methylhydantoin + Ammonium  (cytosol)
   Genes: SEEN539_RS43050 or WP_001176284.1

31. Diamine oxidase
   1,5-Diaminopentane + H2O + O2 => 5-Aminopentanal + Hydrogen peroxide + Ammonium  (cytosol)
   Genes: WP_001094307.1

32. L-Erythro-4-Hydroxyglutamate:2-Oxoglutarate Aminotransferase, EC 2.6.1.1
   2-Oxoglutarate + erythro-4-hydroxy-L-glutamate(1-) => 4-hydroxy-2-oxoglutarate(2-) + L-glutamate  (cytosol)
   Genes: WP_000462663.1 or SEEN539_RS26185
   MetaNetX MNXR33771

33. 2-dehydro-3-deoxy-phosphogluconate aldolase, EC 4.1.2.14
   4-hydroxy-2-oxoglutarate(2-) <=> glyoxylate + Pyruvate  (cytosol)
   Genes: (SEEN539_RS41305 and (SEEN539_RS30380 or SEEN539_RS32880 or SEEN539_RS41305)) or (SEEN539_RS32880 or SEEN539_RS41305 or SEEN539_RS30380)
   MetaNetX MNXR1487

34. gamma-glutamyl-gamma aminobutyric acid dehydrogenase, EC 1.2.1.-
   gamma-glutamyl-gamma-butyraldehyde + H2O + NADP+ <=> gamma-glutamyl-gamma aminobutyric acid + 2 H+ + NADPH  (cytosol)
   Genes: WP_000799940.1 or SEEN539_RS25205 or WP_001289138.1
   MetaNetX MNXR2598

35. Gamma-glutamyl-gamma aminobutyric acid dehydrogenase, NAD, EC 1.2.1.-
   gamma-glutamyl-gamma-butyraldehyde + H2O + NAD+ <=> gamma-glutamyl-gamma aminobutyric acid + 2 H+ + NADH  (cytosol)
   Genes: WP_001289138.1 or SEEN539_RS25205 or WP_000799940.1
   MetaNetX MNXR85589

36. S-Adenosyl-L-methionine:[myelin-basic-protein]-arginine N-omega methyltransferase
   S-Adenosyl-L-methionine + [Myeline basic protein] L-arginine <=> S-Adenosyl-L-homocysteine + H+ + [Myeline basic protein] N(omega)-methyl-L-arginine  (cytosol)
   Genes: WP_000095975.1

37. N-Methylputrescine Hydrolase
   H2O + N-methylputrescinium(2+) + O2 => 4-Methylaminobutanal + Hydrogen peroxide + Ammonium  (cytosol)
   Genes: WP_001094307.1

38. methylthioadenosine nucleosidase, EC 3.2.2.16
   5-Methylthioadenosine + H2O => 5-Methylthio-D-ribose + Adenine  (cytosol)
   Genes: SEEN539_RS31045 and SEEN539_RS31045
   MetaNetX MNXR3638

39. L-ProlineNADP+ 5-oxidoreductase, EC 1.5.1.2
   NADP+ + L-proline <=> 1-Pyrroline-5-carboxylate + 2 H+ + NADPH  (cytosol)
   Genes: WP_000412191.1 or SEEN539_RS38930
   MetaNetX MNXR7299

40. L-ProlineNAD+ 5-Oxidoreductase, EC 1.5.1.2, 1.5.99.8
   NAD+ + L-proline => 1-Pyrroline-5-carboxylate + 2 H+ + NADH  (cytosol)
   Genes: WP_000412191.1 or SEEN539_RS38930
   Rhea 14108; KEGG R01248; MetaNetX MNXR102303

41. Proline Dehydrogenase, EC 1.5.-.-, 1.5.99.8
   FAD + L-proline => 1-Pyrroline-5-carboxylate + FADH2 + H+  (cytosol)
   Genes: SEEN539_RS34965 or SEEN539_RS0122700
   KEGG R10507; MetaNetX MNXR103187

42. Proline dehydrogenase (trans-4-Hydroxy-L-proline), EC 1.5.99.8
   trans-4-hydroxy-L-proline + FAD <=> L-1-Pyrroline-3-hydroxy-5-carboxylate + FADH2 + H+  (cytosol)
   Genes: SEEN539_RS0122700 or SEEN539_RS34965
   MetaNetX MNXR85051

43. Glutathionylspermidine amidase, EC 3.5.1.78
   Glutathionylspermidine + H2O => Reduced glutathione + Spermidine  (cytosol)
   Genes: SEEN539_RS36220
   MetaNetX MNXR2822

44. Glutathionylspermidine synthetase, EC 6.3.1.8
   ATP + Reduced glutathione + Spermidine => ADP + Glutathionylspermidine + H+ + phosphate  (cytosol)
   Genes: SEEN539_RS36220
   MetaNetX MNXR2823

45. Spermidine acetyltransferase, EC 2.3.1.57
   Acetyl-CoA + Spermidine => N(1)-acetylspermidinium(2+) + CoA + H+  (cytosol)
   Genes: SEEN539_RS42030 or WP_000199997.1
   MetaNetX MNXR104491

46. Spermidine acetyltransferase (N8), EC 2.3.1.57, 2.6.1.29
   Acetyl-CoA + Spermidine => CoA + H+ + N(8)-acetylspermidinium(2+)  (cytosol)
   Genes: SEEN539_RS42030 or WP_000199997.1
   MetaNetX MNXR104492

Genes: SEEN539_RS38775, WP_001180683.1, SEEN539_RS35255, WP_001068659.1, SEEN539_RS24690, SEEN539_RS28980, WP_000098653.1, WP_000087326.1, WP_000593035.1, SEEN539_RS36540, WP_000083414.1, WP_000784292.1, 789644.3.195_7.peg, SEEN539_RS31255, SEEN539_RS36530, WP_000105550.1, SEEN539_RS37365, SEEN539_RS37360, SEEN539_RS39300, SEEN539_RS37770, SEEN539_RS24630, WP_000130175.1, SEEN539_RS32040, WP_001072435.1, SEEN539_RS28985, WP_000410844.1, SEEN539_RS32790, SEEN539_RS33970, SEEN539_RS36485, WP_000978690.1, WP_001278580.1, SEEN539_RS45000, SEEN539_RS29415, SEEN539_RS27935, WP_001263889.1, SEEN539_RS32795, WP_000428751.1, WP_000855343.1, SEEN539_RS38205, SEEN539_RS43050, WP_001176284.1, WP_001094307.1, SEEN539_RS41305, SEEN539_RS30380, SEEN539_RS32880, WP_000462663.1, SEEN539_RS26185, 789644.3.3276.peg, WP_000799940.1, SEEN539_RS25205, WP_001289138.1, 789644.3.3277.peg, SEEN539_RS36220, WP_000095975.1, SEEN539_RS31045, 789644.3.194.peg, WP_000412191.1, SEEN539_RS38930, SEEN539_RS34965, SEEN539_RS0122700, WP_000197216.1, SEEN539_RS25625, SEEN539_RS24580, WP_000581214.1, SEEN539_RS35825, WP_000123931.1, SEEN539_RS27925, SEEN539_RS27920, WP_000368462.1, SEEN539_RS27930, SEEN539_RS27940, SEEN539_RS42030, WP_000199997.1